# Cardiolipin Biosynthesis CL(15:0/i-17:0/24:0/25:0) (SMP0223236)

Organism: Homo sapiens
Category: Metabolic

## Reactions among these elements
1. Dihydroxyacetone phosphate + NADH => Glycerol 3-phosphate + NAD; catalysed by Glycerol-3-phosphate dehydrogenase [NAD(+)], cytoplasmic (GPD1)
2. CDP-DG(15:0/15:0) + Glycerol 3-phosphate => PGP(15:0/15:0) + Cytidine monophosphate; catalysed by CDP-diacylglycerol--glycerol-3-phosphate 3-phosphatidyltransferase, mitochondrial

## Proteins
Glycerol-3-phosphate dehydrogenase [NAD(+)], cytoplasmic (GPD1, P21695); 1-Acyl-sn-glycerol-3-phosphate acyltransferase epsilon (AGPAT5, Q9NUQ2); Phosphatidate cytidylyltransferase 2 (CDS2, O95674); CDP-diacylglycerol--glycerol-3-phosphate 3-phosphatidyltransferase, mitochondrial (PGS1, Q32NB8); Phosphatidylglycerophosphatase and protein-tyrosine phosphatase 1 (PTPMT1, Q8WUK0); Cardiolipin synthase (CRLS1, Q9UJA2); Glycerol-3-phosphate acyltransferase

## Genes in the diagram
GPAM

## Metabolites
CDP-DG(15:0/15:0); Coenzyme A; Cytidine monophosphate; Cytidine triphosphate; Dihydroxyacetone phosphate; Glycerol 3-phosphate; Hydrogen Ion; LysoPA(15:0/0:0); NAD; NADH; Oleoyl-CoA; PA(15:0/15:0); PG(16:0/16:0); PGP(15:0/15:0); Phosphate; Pyrophosphate; Tetradecanoyl-CoA ; Water

## Summary
Cardiolipin (CL) is an important component of the inner mitochondrial membrane where it constitutes about 20% of the total lipid composition. It is essential for the optimal function of numerous enzymes that are involved in mitochondrial energy metabolism (Wikipedia). Cardiolipin biosynthesis occurs mainly in the mitochondria, but there also exists an alternative synthesis route for CDP-diacylglycerol that takes place in the endoplasmic reticulum. This second route may supplement this pathway. All membrane-localized enzymes are coloured dark green in the image. First, dihydroxyacetone phosphate (or glycerone phosphate) from glycolysis is used by the cytosolic enzyme glycerol-3-phosphate dehydrogenase [NAD(+)] to synthesize sn-glycerol 3-phosphate. Second, the mitochondrial outer membrane enzyme glycerol-3-phosphate acyltransferase esterifies an acyl-group to the sn-1 position of sn-glycerol 3-phosphate to form 1-acyl-sn-glycerol 3-phosphate (lysophosphatidic acid or LPA). Third, the enzyme 1-acyl-sn-glycerol-3-phosphate acyltransferase converts LPA into phosphatidic acid (PA or 1,2-diacyl-sn-glycerol 3-phosphate) by esterifying an acyl-group to the sn-2 position of the glycerol backbone. PA is then transferred to the inner mitochondrial membrane to continue cardiolipin synthesis. Fourth, magnesium-dependent phosphatidate cytidylyltransferase catalyzes the conversion of PA into CDP-diacylglycerol. Fifth, CDP-diacylglycerol--glycerol-3-phosphate 3-phosphatidyltransferase synthesizes phosphatidylglycerophosphate (PGP). Sixth, phosphatidylglycerophosphatase and protein-tyrosine phosphatase dephosphorylates PGP to form phosphatidylglycerol (PG). Last, cardiolipin synthase catalyzes the synthesis of cardiolipin by transferring a phosphatidyl group from a second CDP-diacylglycerol to PG. It requires a divalent metal cation cofactor.

## References
PMID 16678169, PMID 21173190, PMID 22409430, PMID 18238778, PMID 16460752, PMID 24549054, PMID 7772607, PMID 14702039, PMID 17974005